SRR9220222.asm1 (Gibbons-Lab/2021_microbiome_course_data): Threonine and Lysine Metabolism
Organism: an organism or community that the file does not name
18 reactions and 31 genes.
The model file names no subsystems; reactions are grouped by the subsystem or pathway that their identifiers have in BiGG, VMH, KEGG or MetaCyc, so a group may be only a fragment of its pathway.

1. Aminopropanol dehydrogenase reversible, EC 1.1.1.75, 2.3.1.37
   Aminoacetone + H+ + NADH <=> 1-Aminopropan-2-ol + NAD+  (cytosol)
   Genes: k141_6_51

2. Aspartate kinase, EC 2.7.2.4
   L-Aspartate + ATP <=> 4-Phospho-L-aspartate + ADP  (cytosol)
   Genes: k141_167_8 or k141_269_1 or k141_6_44

3. Aspartate-semialdehyde dehydrogenase, EC 1.2.1.11
   L-Aspartate 4-semialdehyde + NADP+ + Phosphate <=> 4-Phospho-L-aspartate + H+ + NADPH  (cytosol)
   Genes: k141_123_134 or k141_226_92

4. L-allo-threonine dehydrogenase, EC 1.1.1.381
   L-Allo-threonine + NADP+ <=> L-2-Amino-3-oxobutanoate + H+ + NADPH  (cytosol)
   Genes: k141_107_36

5. Homoserine dehydrogenase (NADPH), EC 1.1.1.3
   L-Homoserine + NADP+ <=> L-Aspartate 4-semialdehyde + H+ + NADPH  (cytosol)
   Genes: k141_167_8 or k141_6_44

6. Dihydrodipicolinate synthase
   L-Aspartate 4-semialdehyde + Pyruvate => 2,3-Dihydrodipicolinate + 2 H2O + H+  (cytosol)
   Genes: k141_142_21

7. Dihydrodipicolinate reductase (NADPH), EC 1.3.1.26
   2,3-Dihydrodipicolinate + H+ + NADPH => NADP+ + 2,3,4,5-Tetrahydrodipicolinate  (cytosol)
   Genes: k141_312_80

8. Tetrahydrodipicolinate succinylase, EC 2.3.1.117
   H2O + Succinyl-CoA + 2,3,4,5-Tetrahydrodipicolinate => CoA + N-Succinyl-2-L-amino-6-oxoheptanedioate  (cytosol)
   Genes: k141_26_31 or k141_276_3

9. Succinyldiaminopimelate transaminase, EC 2.6.1.17
   2-Oxoglutarate + N-Succinyl-LL-2,6-diaminoheptanedioate <=> L-Glutamate + N-Succinyl-2-L-amino-6-oxoheptanedioate  (cytosol)
   Genes: k141_129_56 or k141_14_28 or k141_204_4 or k141_208_27 or k141_226_22 or k141_300_53 or k141_64_2 or k141_77_5

10. Homoserine kinase, EC 2.7.1.39
   ATP + L-Homoserine => ADP + H+ + O-Phospho-L-homoserine  (cytosol)
   Genes: k141_167_7

11. Threonine synthase, EC 4.2.3.1
   H2O + O-Phospho-L-homoserine => Phosphate + L-Threonine  (cytosol)
   Genes: k141_167_6

12. Threonine aldolase, EC 4.1.2.48, 4.1.2.5
   L-Threonine => Acetaldehyde + Glycine  (cytosol)
   Genes: k141_311_32 or k141_315_127

13. Phospho-L-threonine phosphatase (periplasmic), EC 3.1.3
   H2O + L-Threonine O-3-phosphate => Phosphate + L-Threonine  (periplasm)
   Genes: k141_117_35 or k141_99_17

14. Succinyl-diaminopimelate desuccinylase, EC 3.5.1.18
   H2O + N-Succinyl-LL-2,6-diaminoheptanedioate => LL-2,6-Diaminoheptanedioate + Succinate  (cytosol)
   Genes: k141_142_13

15. Diaminopimelate epimerase, EC 5.1.1.7
   LL-2,6-Diaminoheptanedioate <=> Meso-2,6-Diaminoheptanedioate  (cytosol)
   Genes: k141_120_43

16. Diaminopimelate decarboxylase, EC 4.1.1.20
   Meso-2,6-Diaminoheptanedioate + H+ => CO2 + L-Lysine  (cytosol)
   Genes: k141_307_35

17. Lysine decarboxylase, EC 4.1.1.18
   H+ + L-Lysine => 1,5-Diaminopentane + CO2  (cytosol)
   Genes: k141_115_1 or k141_62_69 or k141_62_83

18. L-allo-Threonine Aldolase
   L-Allo-threonine => Acetaldehyde + Glycine  (cytosol)
   Genes: k141_311_32 or k141_315_127